A KEGG organism pathway
Organism: Campylobacter volucris (Prokaryotes > Bacteria > Campylobacterota > Campylobacter)
Derived from the reference map by orthology, which does not show that the pathway is active here.

Reactions:
* Sulfate => Adenylyl sulfate. ATP + Sulfate <=> Diphosphate + Adenylyl sulfate (R00529, EC 2.7.7.4). Catalysed by sulfate adenylyltransferase subunit 1: cysN (CVOL_0308); sulfate adenylyltransferase subunit 2: cysD (CVOL_0307); sulfate adenylyltransferase: sat (CVOL_0237), CVOL_1297.
* Adenylyl sulfate => 3'-Phosphoadenylyl sulfate. ATP + Adenylyl sulfate <=> ADP + 3'-Phosphoadenylyl sulfate (R00509, EC 2.7.1.25). Catalysed by adenylylsulfate kinase: CVOL_0310.
* Hydrogen sulfide => L-Cysteine. O-Acetyl-L-serine + Hydrogen sulfide <=> L-Cysteine + Acetate (R00897, EC 2.5.1.47). Catalysed by cysteine synthase: cysK (CVOL_1202).

The pathway described above: Sulfur cycle - Campylobacter volucris
KEGG pathway cvo01320
Class: Pathway map

Sulfur is one of the six most common chemical elements CHNOPS that constitute living organisms. This map shows a biogeochemical cycle of sulfur compounds and how different microorganisms are responsible for chemical transformations under different environments including atmospheric, hydrospheric and lithospheric environments. Details of chemical reactions and responsible enzymes are shown in map00920 for Sulfur metabolism. Here chemical transformations are represented by KEGG modules, including sulfur reduction from elemental sulfur to hydrogen sulfide by sulfur-reducing bacteria and archaea, sulfide oxidation from hydrogen sulfide to elemental sulfur by sulfur-oxidizing phototrophs, sulfur oxidataion from thiosulfate to sulfate by sulfur-oxidizing chemotrophs, dissimilatory sulfate reduction by sulfate-reducing bacteria and archaea, and assimilatory sulfate reduction by both prokaryotes and eukaryotes excluding animals.

Modules complete in this genome:
* Cysteine biosynthesis, serine => cysteine (M00021)
